One subsystem of model_glucose_galactose (bioasp/seed2lp), a genome-scale metabolic model of Escherichia coli str. K-12 substr. MG1655: 1 reaction.
The model file names no subsystems; reactions are grouped by the subsystem or pathway that their identifiers have in BiGG, VMH, KEGG or MetaCyc, so a group may be only a fragment of its pathway.

Boundary reactions, extracellular space, leaves the system: Arsenite.

Subsystem: arsenic detoxification (mammals)